One subsystem of ecoli_k12_genome (kshitijtandon/fisabio-gapseq-workshop), a genome-scale metabolic model of an organism or community that the file does not name: 3 reactions and 3 genes.

- H+ + NADPH + Acetoacetyl-CoA => NADP + (S)-3-Hydroxybutyryl-CoA in the cytosol. (S)-3-Hydroxybutanoyl-CoA:NADP+ oxidoreductase (EC 1.1.1.157), encoded by NP_415913.1.
- 2 H+ + NADPH + Acetoacetyl-CoA => NADP + 3-Hydroxybutanoyl-CoA in the cytosol. (S)-3-Hydroxybutanoyl-CoA:NADP+ oxidoreductase (EC 1.1.1.36), encoded by NP_416843.1 or NP_418288.1 or NP_415913.1.
- H+ + NADH + 3-Oxoadipyl-CoA => NAD + (3S)-3-Hydroxyadipyl-CoA in the cytosol. (S)-3-hydroxyacyl-CoA:NAD+ oxidoreductase (EC 1.1.1.35), encoded by NP_416843.1 or NP_418288.1.

Genes: NP_415913.1, NP_416843.1, NP_418288.1

Subsystem: PYR-TO-BUT-NADPH